Tryptophan metabolism in an organism or community that the file does not name
Subsystem of 1496.3125.PATRIC.KEGGprot.bhi (csbl/cdifficile_diet_interactions), a genome-scale metabolic model of an organism or community that the file does not name. It holds 9 reactions and 10 genes.
The model file names no subsystems; reactions are grouped by the subsystem or pathway that their identifiers have in BiGG, VMH, KEGG or MetaCyc, so a group may be only a fragment of its pathway.
Identifiers like cdc:CD196_2070 are KEGG genes, often of other species, which seem to stand in for this genome's matching genes.

reaction | equation | compartment | EC | gene rule | PMID
rxn33432_c: 5-Hydroxyindoleacetaldehyde:NAD+ oxidoreductase | 5-Hydroxyindoleacetaldehyde + H2O + NAD <-> 5-Hydroxyindoleacetate + NADH + 2 H+ | cytosol | 1.2.1.3 | cdc:CD196_2070 | -
rxn31901_c: Indole-3-acetaldehyde:NAD+ oxidoreductase | Indoleacetaldehyde + H2O + NAD <-> Indoleacetate + NADH + 2 H+ | cytosol | 1.2.1.3 | cdc:CD196_2070 | -
rxn38356_c: 3-Indoleacetonitrile aminohydrolase | 3-Indoleacetonitrile + 2 H2O <-> NH3 + Indoleacetate | cytosol | 3.5.5.1 | lrs:PX52LOC_04805 or cdc:CD196_2686 | -
rxn02743_c: 2-Aminomuconate Aminohydrolase | o-Aminomuconate + H2O -> 4-Oxalocrotonate + NH3 | cytosol | 3.5.99.5 | mau:Micau_4936 or sufl:FIL70_14010 | -
rxn11962_c: Hydorogen-peroxide:hydrogen-peroxide oxidoreductase | 2 3-Hydroxyanthranilate + 4 O2 -> 2 O2- + Cinnavalininate + 2 H2O2 + 2 H+ | cytosol | 1.11.1.21, 1.11.1.6 | rsa:RSal33209_0845 | -
rxn38702_c: Indole Acetamide Hydrolase | Indole-3-acetamide + H2O -> NH3 + Indoleacetate | cytosol | 3.5.1.4 | vei:Veis_0353 or fbt:D770_25305 or lagg:B0E33_10030 | -
rxn34212_c: Arylformamidase | N-Formylkynurenine + H2O <-> L-Kynurenine + Formate + H+ | cytosol | 3.5.1.9 | pdc:CDIF630_02175 | -
rxn03362_c: Aryl-formylamine amidohydrolase | 5-Hydroxy-N-formylkynurenine + H2O <-> 5-Hydroxykynurenine + Formate + H+ | cytosol | 3.5.1.9 | pdc:CDIF630_02175 | -
rxn00729_c: N-Formylanthranilate amidohydrolase | Formylanthranilate + H2O <-> Formate + H+ + Anthranilate | cytosol | 3.5.1.9 | pdc:CDIF630_02175 | -